Transport in Lactobacillus curvatus MRS6
Subsystem of EMBL GEMs Lactobacillus curvatus MRS6, a genome-scale metabolic model of Lactobacillus curvatus MRS6. It holds 90 reactions and 71 genes.
The model file names no subsystems; reactions are grouped by the subsystem or pathway that their identifiers have in BiGG, VMH, KEGG or MetaCyc, so a group may be only a fragment of its pathway.

1. 2  hydroxymethyl phenol transport inout via proton symport (2HXMPt6)
   H+ [extracellular space] + 2 Hydroxymethyl phenol [extracellular space] <-> H+ [cytosol] + 2 Hydroxymethyl phenol [cytosol]

2. 2 Phosphoglycolate transport inout via proton symport (2PGLYCt6)
   H+ [extracellular space] + 2-Phosphoglycolate [extracellular space] <-> 2-Phosphoglycolate [cytosol] + H+ [cytosol]

3. 3  AMP transport inout via proton symport (3AMPt6)
   3'-AMP [extracellular space] + H+ [extracellular space] <-> H+ [cytosol] + 3'-AMP [cytosol]

4. L arabinitol transport via passive diffusion (ABTt_1)
   L Arabinitol [extracellular space] <-> L Arabinitol [cytosol]

5. Acetoin efflux  via ABC system (ACTNabc1)
   ATP [cytosol] + H2O [cytosol] + R Acetoin [cytosol] -> ADP [cytosol] + H+ [cytosol] + Phosphate [cytosol] + R Acetoin [extracellular space]

6. Agmatine/putrescine antiporter (periplasm) (AGMPTRCtpp)
   Putrescine [cytosol] + Agmatine [periplasm] <-> Agmatine [cytosol] + Putrescine [periplasm]

7. L-arabinose transport via proton symport (ARBt2r)
   L-Arabinose [extracellular space] + H+ [extracellular space] <-> L-Arabinose [cytosol] + H+ [cytosol]
   Genes: WP_089556852.1

8. Arbutin transport via PEPPyr PTS (ARBTpts)
   Phosphoenolpyruvate [cytosol] + Arbutin [extracellular space] -> Arbutin 6-phosphate [cytosol] + Pyruvate [cytosol]
   Genes: WP_004265632.1 and WP_039098935.1 and WP_089556407.1

9. L aspartate reversible transport via proton symport (ASPt2r)
   L-Aspartate [extracellular space] + H+ [extracellular space] <-> L-Aspartate [cytosol] + H+ [cytosol]
   Genes: WP_089556989.1

10. Butanesulfonate transport via ABC system (BUTSabc)
   ATP [cytosol] + H2O [cytosol] + Butanesulfonate [extracellular space] -> ADP [cytosol] + H+ [cytosol] + Phosphate [cytosol] + Butanesulfonate [cytosol]

11. Calcium efflux  via ABC system (CA2abc1), EC 3.6.3, 3.6.3.8
   ATP [cytosol] + Calcium [cytosol] + H2O [cytosol] -> ADP [cytosol] + H+ [cytosol] + Phosphate [cytosol] + Calcium [extracellular space]
   Genes: WP_076801182.1

12. Cadmium transport out via ABC system (CD2abc1), EC 3.6.3.46
   ATP [cytosol] + Cadmium [cytosol] + H2O [cytosol] -> ADP [cytosol] + H+ [cytosol] + Phosphate [cytosol] + Cadmium [extracellular space]
   Genes: WP_089556232.1 or WP_089557009.1

13. Oligo-cellulose (6) transport via ABC system (CEL6abc)
   ATP [cytosol] + H2O [cytosol] + Cellulose (n=6 repeating units) [extracellular space] -> ADP [cytosol] + H+ [cytosol] + Phosphate [cytosol] + Cellulose (n=6 repeating units) [cytosol]

14. Choline transport via ABC system (CHLabc)
   ATP [cytosol] + H2O [cytosol] + Choline [extracellular space] -> ADP [cytosol] + Choline [cytosol] + H+ [cytosol] + Phosphate [cytosol]
   Genes: (WP_089556174.1 and WP_089557358.1) or (WP_056966463.1 and WP_056966465.1 and WP_065825103.1 and WP_089556125.1)

15. Choline sulfate transport in via ABC system (CHOLSabc_1)
   ATP [cytosol] + H2O [cytosol] + Choline sulfate [extracellular space] -> ADP [cytosol] + H+ [cytosol] + Phosphate [cytosol] + Choline sulfate [cytosol]
   Genes: WP_056966463.1 and WP_056966465.1 and WP_065825103.1 and WP_089556125.1

16. L-carnitine transport via ABC system (CRNabc)
   ATP [cytosol] + H2O [cytosol] + L-Carnitine [extracellular space] -> ADP [cytosol] + L-Carnitine [cytosol] + H+ [cytosol] + Phosphate [cytosol]
   Genes: (WP_089556174.1 and WP_089557358.1) or (WP_056966463.1 and WP_056966465.1 and WP_065825103.1 and WP_089556125.1)

17. Cytosine transport in via proton symport (CSNt2)
   Cytosine [extracellular space] + H+ [extracellular space] -> Cytosine [cytosol] + H+ [cytosol]
   Genes: WP_089556596.1

18. D-alanine transport via proton symport (DALAt2r)
   D-Alanine [extracellular space] + H+ [extracellular space] <-> D-Alanine [cytosol] + H+ [cytosol]
   Genes: WP_089556424.1

19. Dodecanoate transport via proton symport (DDCAt2pp)
   Dodecanoate (n-C12:0) [periplasm] + H+ [periplasm] -> Dodecanoate (n-C12:0) [cytosol] + H+ [cytosol]

20. Dextrin transport in via proton symport (DEXTRINt2)
   H+ [extracellular space] + Dextrin [extracellular space] -> H+ [cytosol] + Dextrin [cytosol]

21. Dipeptide transport via ABC system  cgly (DIPEPabc15)
   ATP [cytosol] + H2O [cytosol] + Cys-Gly [extracellular space] -> ADP [cytosol] + Cys-Gly [cytosol] + H+ [cytosol] + Phosphate [cytosol]
   Genes: WP_004265582.1 and WP_004265604.1 and WP_056966711.1 and WP_089556876.1

22. D-serine transport via proton symport (DSERt2)
   H+ [extracellular space] + D-Serine [extracellular space] <-> H+ [cytosol] + D-Serine [cytosol]
   Genes: WP_089556424.1

23. Iron (II) transport via ABC system (FE2abc)
   ATP [cytosol] + H2O [cytosol] + Fe2+ [extracellular space] -> ADP [cytosol] + Fe2+ [cytosol] + H+ [cytosol] + Phosphate [cytosol]
   Genes: WP_004265865.1

24. Ferric iron uptake, plasma membrane (FE3t)
   Fe3+ [extracellular space] -> Fe3+ [cytosol]

25. Folate transport via proton simport (FOLt)
   H+ [extracellular space] + Folate [extracellular space] <-> H+ [cytosol] + Folate [cytosol]

26. D-fructose transport via PEP:Pyr PTS (FRUpts)
   Phosphoenolpyruvate [cytosol] + D-Fructose [extracellular space] -> D-Fructose 1-phosphate [cytosol] + Pyruvate [cytosol]
   Genes: WP_089556796.1 or (WP_004265632.1 and WP_089556407.1 and WP_089556796.1)

27. D-galactonate transport via proton symport, reversible (GALCTNt2r)
   D-Galactonate [extracellular space] + H+ [extracellular space] <-> D-Galactonate [cytosol] + H+ [cytosol]
   Genes: WP_089557413.1

28. Galactitol transport via PEP:Pyr PTS (GALTpts)
   Phosphoenolpyruvate [cytosol] + Galactitol [extracellular space] -> Galactitol 1-phosphate [cytosol] + Pyruvate [cytosol]

29. Gamma butyrobetaine transport in via ABC system (GBBTNabc)
   ATP [cytosol] + H2O [cytosol] + Gamma-butyrobetaine [extracellular space] -> ADP [cytosol] + Gamma-butyrobetaine [cytosol] + H+ [cytosol] + Phosphate [cytosol]
   Genes: WP_056966463.1 and WP_056966465.1 and WP_065825103.1 and WP_089556125.1

30. D gluconate transport via proton symport (GLCNt2ir)
   H+ [extracellular space] + D Gluconate [extracellular space] -> H+ [cytosol] + D Gluconate [cytosol]
   Genes: WP_089557052.1

31. D-gluconate transport via proton symport, reversible (GLCNt2r)
   D-Gluconate [extracellular space] + H+ [extracellular space] <-> D-Gluconate [cytosol] + H+ [cytosol]
   Genes: WP_089557052.1

32. D-glucose transport via PEP:Pyr PTS (GLCpts)
   Phosphoenolpyruvate [cytosol] + D-Glucose [extracellular space] -> D-Glucose 6-phosphate [cytosol] + Pyruvate [cytosol]
   Genes: (WP_039098930.1 and WP_089556603.1) or (WP_004265632.1 and WP_089556407.1 and WP_089556603.1)

33. L-glutamate transport via ABC system (GLUabc), EC 3.6.3.21
   ATP [cytosol] + H2O [cytosol] + L-Glutamate [extracellular space] -> ADP [cytosol] + L-Glutamate [cytosol] + H+ [cytosol] + Phosphate [cytosol]
   Genes: WP_089556397.1 and WP_089556805.1

34. L glutamate transport via proton symport  reversible (GLUt2r)
   L-Glutamate [extracellular space] + H+ [extracellular space] <-> L-Glutamate [cytosol] + H+ [cytosol]
   Genes: WP_089556989.1

35. Glucan transport via ATP transporter (GLUCAN2abc)
   ATP [cytosol] + H2O [cytosol] + Beta-1,3/1,4-glucan (Barley, n=6, Glc beta1->3,4 Glc) [extracellular space] -> ADP [cytosol] + H+ [cytosol] + Phosphate [cytosol] + Beta-1,3/1,4-glucan (Barley, n=6, Glc beta1->3,4 Glc) [cytosol]

36. Glucan transport via ATP transporter (GLUCANabc)
   ATP [cytosol] + H2O [cytosol] + Beta-1,3/1,4-glucan (Barley, n=4, Glc beta1->3,4 Glc) [extracellular space] -> ADP [cytosol] + H+ [cytosol] + Phosphate [cytosol] + Beta-1,3/1,4-glucan (Barley, n=4, Glc beta1->3,4 Glc) [cytosol]

37. Na+/glutamate symport (GLUt4)
   L-Glutamate [extracellular space] + Sodium [extracellular space] -> L-Glutamate [cytosol] + Sodium [cytosol]
   Genes: WP_076801901.1 or WP_089556989.1

38. Glycine betaine transport via ABC system (GLYBabc)
   ATP [cytosol] + H2O [cytosol] + Glycine betaine [extracellular space] -> ADP [cytosol] + Glycine betaine [cytosol] + H+ [cytosol] + Phosphate [cytosol]
   Genes: (WP_089556174.1 and WP_089557358.1) or (WP_076801617.1 and WP_089557049.1 and WP_089557428.1) or (WP_056966463.1 and WP_056966465.1 and WP_065825103.1 and WP_089556125.1)

39. Glycine betaine transport via proton symport, reversible (GLYBt2r)
   Glycine betaine [extracellular space] + H+ [extracellular space] <-> Glycine betaine [cytosol] + H+ [cytosol]

40. Glycerol transport via uniport (facilitated diffusion) (GLYCt1)
   Glycerol [extracellular space] -> Glycerol [cytosol]
   Genes: WP_004270345.1

41. L-histidine transport via ABC system (HISabc), EC 3.6.3.21
   ATP [cytosol] + H2O [cytosol] + L-Histidine [extracellular space] -> ADP [cytosol] + H+ [cytosol] + L-Histidine [cytosol] + Phosphate [cytosol]

42. Ydroxyphenylacetate transport in via proton symporter (HPACt2r)
   H+ [extracellular space] + 4-Hydroxyphenylacetate [extracellular space] <-> H+ [cytosol] + 4-Hydroxyphenylacetate [cytosol]
   Genes: WP_089557160.1

43. Hydroquinone transport inout via proton symport (HQNt6)
   H+ [extracellular space] + Hydroquinone [extracellular space] <-> H+ [cytosol] + Hydroquinone [cytosol]

44. Inositol transport in via proton symport (INSTt2)
   H+ [extracellular space] + Myo-Inositol [extracellular space] <-> H+ [cytosol] + Myo-Inositol [cytosol]
   Genes: WP_089557104.1

45. L leucine reversible transport via proton symport (LEUt2r)
   H+ [extracellular space] + L-Leucine [extracellular space] <-> H+ [cytosol] + L-Leucine [cytosol]

46. Laminoribiose transport via ABC-transporter (LMN2abc)
   ATP [cytosol] + H2O [cytosol] + Laminaribiose [extracellular space] -> ADP [cytosol] + H+ [cytosol] + Phosphate [cytosol] + Laminaribiose [cytosol]

47. Maltose transport via ABC system (MALTabc), EC 3.6.3.19
   ATP [cytosol] + H2O [cytosol] + Maltose [extracellular space] -> ADP [cytosol] + H+ [cytosol] + Maltose [cytosol] + Phosphate [cytosol]
   Genes: WP_076799959.1 and WP_076799961.1 and WP_089556168.1

48. MALTHPabc
   ATP [cytosol] + H2O [cytosol] + Maltoheptaose [extracellular space] -> ADP [cytosol] + H+ [cytosol] + Maltoheptaose [cytosol] + Phosphate [cytosol]

49. Maltose transport via PEP:Pyr PTS (MALTpts)
   Phosphoenolpyruvate [cytosol] + Maltose [extracellular space] -> Maltose 6'-phosphate [cytosol] + Pyruvate [cytosol]
   Genes: WP_004265632.1 and WP_089556225.1 and WP_089556407.1

50. MAN1P transport inout via proton symport (MAN1Pt6)
   H+ [extracellular space] + D-Mannose 1-phosphate [extracellular space] <-> H+ [cytosol] + D-Mannose 1-phosphate [cytosol]

51. D-mannose transport via PEP:Pyr PTS (MANpts)
   Phosphoenolpyruvate [cytosol] + D-Mannose [extracellular space] -> D-Mannose 6-phosphate [cytosol] + Pyruvate [cytosol]
   Genes: WP_076786428.1 or (WP_004265632.1 and WP_076786428.1 and WP_089556407.1)

52. L-methionine transport via ABC system (METabc)
   ATP [cytosol] + H2O [cytosol] + L-Methionine [extracellular space] -> ADP [cytosol] + H+ [cytosol] + L-Methionine [cytosol] + Phosphate [cytosol]
   Genes: WP_039099356.1 and WP_089556637.1 and WP_089556638.1

53. L methionine S oxide transport via ABC system (METSabc)
   ATP [cytosol] + H2O [cytosol] + L Methionine S oxide [extracellular space] -> ADP [cytosol] + H+ [cytosol] + Phosphate [cytosol] + L Methionine S oxide [cytosol]
   Genes: WP_039099356.1 and WP_089556637.1 and WP_089556638.1

54. L methionine R oxide transport via ABC system (METSRabc)
   ATP [cytosol] + H2O [cytosol] + L methionine R oxide [extracellular space] -> ADP [cytosol] + H+ [cytosol] + Phosphate [cytosol] + L methionine R oxide [cytosol]
   Genes: WP_039099356.1 and WP_089556637.1 and WP_089556638.1

55. Magnesium transport via ABC system (MG2abc), EC 3.6.3.2
   ATP [cytosol] + H2O [cytosol] + Magnesium [extracellular space] -> ADP [cytosol] + H+ [cytosol] + Magnesium [cytosol] + Phosphate [cytosol]
   Genes: WP_089556975.1

56. Manganese transport via ABC system (MNabc), EC 3.6.3.35
   ATP [cytosol] + H2O [cytosol] + Mn2+ [extracellular space] -> ADP [cytosol] + H+ [cytosol] + Mn2+ [cytosol] + Phosphate [cytosol]
   Genes: WP_004270670.1 and WP_089556944.1 and WP_089557246.1

57. Manganese transport in via proton symport (MNt2)
   H+ [extracellular space] + Mn2+ [extracellular space] -> H+ [cytosol] + Mn2+ [cytosol]
   Genes: WP_089557051.1

58. Sodium proton antiporter (H:NA is 2) (NAt3_2)
   Sodium [cytosol] + 2 H+ [extracellular space] -> 2 H+ [cytosol] + Sodium [extracellular space]
   Genes: WP_089557118.1

59. O-antigen unit (O5) translocase (OAO5t3pp)
   H+ [periplasm] + Undecaprenyl diphosphate galactose-rhamnose-mannose-abequose-acetyl [cytosol] -> H+ [cytosol] + Undecaprenyl diphosphate galactose-rhamnose-mannose-abequose-acetyl [periplasm]

60. O-antigen unit (O5) translocase (OAO5t3ex)
   Undecaprenyl diphosphate galactose-rhamnose-mannose-abequose-acetyl [periplasm] -> Undecaprenyl diphosphate galactose-rhamnose-mannose-abequose-acetyl [extracellular space]

61. Octadecanoate transport via proton symport (OCDCAt2pp)
   H+ [periplasm] + Octadecanoate (n-C18:0) [periplasm] -> H+ [cytosol] + Octadecanoate (n-C18:0) [cytosol]

62. Octadecenoate transport via proton symport (OCDCEAt2pp)
   H+ [periplasm] + Octadecenoate (n-C18:1) [periplasm] -> H+ [cytosol] + Octadecenoate (n-C18:1) [cytosol]

63. Pdima translocase (PDIMAT)
   Phthiocerol dimycocerosate A (Mtb) [cytosol] -> Phthiocerol dimycocerosate A (Mtb) [extracellular space]

64. L phenylalanine reversible transport via proton symport (PHEt2r)
   H+ [extracellular space] + L-Phenylalanine [extracellular space] <-> H+ [cytosol] + L-Phenylalanine [cytosol]

65. Phosphate transport via ABC system (PIabc), EC 3.6.3.27
   ATP [cytosol] + H2O [cytosol] + Phosphate [extracellular space] -> ADP [cytosol] + H+ [cytosol] + 2 Phosphate [cytosol]
   Genes: WP_004270242.1 or (WP_004270242.1 and WP_004270246.1 and WP_004270247.1 and WP_085845261.1)

66. L-proline transport via ABC system (PROabc)
   ATP [cytosol] + H2O [cytosol] + L-Proline [extracellular space] -> ADP [cytosol] + H+ [cytosol] + Phosphate [cytosol] + L-Proline [cytosol]
   Genes: (WP_089556174.1 and WP_089557358.1) or (WP_056966463.1 and WP_056966465.1 and WP_065825103.1 and WP_089556125.1)

67. Raffinose transport in via proton symport (RAFFINt2)
   H+ [extracellular space] + Raffinose [extracellular space] -> H+ [cytosol] + Raffinose [cytosol]

68. D-ribose transport via ABC system (RIBabc), EC 3.6.3.17
   ATP [cytosol] + H2O [cytosol] + D-Ribose [extracellular space] -> ADP [cytosol] + H+ [cytosol] + Phosphate [cytosol] + D-Ribose [cytosol]
   Genes: WP_004270033.1 and WP_089557173.1

69. Riboflavin transport in via proton symport (RIBFLVt2)
   H+ [extracellular space] + Riboflavin [extracellular space] -> H+ [cytosol] + Riboflavin [cytosol]
   Genes: WP_089556787.1

70. Salicin transport via PEP:Pyr PTS (SALCpts)
   Phosphoenolpyruvate [cytosol] + Salicin [extracellular space] -> Pyruvate [cytosol] + Salicin 6-phosphate [cytosol]
   Genes: WP_004265632.1 and WP_039098935.1 and WP_089556407.1

71. L serine reversible transport via proton symport (SERt2r)
   H+ [extracellular space] + L-Serine [extracellular space] <-> H+ [cytosol] + L-Serine [cytosol]
   Genes: WP_089556424.1

72. SKMt2
   H+ [extracellular space] + Shikimate [extracellular space] <-> H+ [cytosol] + Shikimate [cytosol]

73. Spermidine transport via ABC system (SPMDabc), EC 3.6.3.31
   ATP [cytosol] + H2O [cytosol] + Spermidine [extracellular space] -> ADP [cytosol] + H+ [cytosol] + Phosphate [cytosol] + Spermidine [cytosol]
   Genes: WP_004265260.1 and WP_004265322.1 and WP_004265347.1 and WP_089556452.1

74. Sulfur diffusion (St)
   Sulfur [extracellular space] <-> Sulfur [cytosol]
   Genes: none (spontaneous)

75. Sucrose transport via PEP:Pyr PTS (SUCpts)
   Phosphoenolpyruvate [cytosol] + Sucrose [extracellular space] -> Pyruvate [cytosol] + Sucrose 6-phosphate [cytosol]
   Genes: WP_089556801.1 or (WP_004265632.1 and WP_089556407.1 and WP_089556801.1)

76. Trehalose transport via PEP:Pyr PTS (TREpts), EC 2.7.1.69
   Phosphoenolpyruvate [cytosol] + Trehalose [extracellular space] -> Pyruvate [cytosol] + Alpha,alpha'-Trehalose 6-phosphate [cytosol]
   Genes: WP_004265632.1 and WP_089556407.1 and WP_089556801.1

77. L tryptophan reversible transport via proton symport (TRPt2r)
   H+ [extracellular space] + L-Tryptophan [extracellular space] <-> H+ [cytosol] + L-Tryptophan [cytosol]

78. L tyrosine reversible transport via proton symport (TYRt2r)
   H+ [extracellular space] + L-Tyrosine [extracellular space] <-> H+ [cytosol] + L-Tyrosine [cytosol]

79. Uracil transport in via proton symport (URAt2)
   H+ [extracellular space] + Uracil [extracellular space] -> H+ [cytosol] + Uracil [cytosol]
   Genes: WP_064777155.1

80. Urate permease (URATEt_1)
   H+ [extracellular space] + Urate [extracellular space] <-> H+ [cytosol] + Urate [cytosol]
   Genes: WP_089556116.1

81. L-valine transport via ABC system (VALabc)
   ATP [cytosol] + H2O [cytosol] + L-Valine [extracellular space] -> ADP [cytosol] + H+ [cytosol] + Phosphate [cytosol] + L-Valine [cytosol]

82. Xanthine transport in via proton symport (XANt2)
   H+ [extracellular space] + Xanthine [extracellular space] -> H+ [cytosol] + Xanthine [cytosol]
   Genes: WP_089556116.1 or WP_089557050.1

83. Xylotriose ABC transport (XYL3abc)
   ATP [cytosol] + H2O [cytosol] + Xylotriose [extracellular space] -> ADP [cytosol] + H+ [cytosol] + Phosphate [cytosol] + Xylotriose [cytosol]

84. Xylobiose ABC transport (XYLBabc)
   ATP [cytosol] + H2O [cytosol] + Xylobiose [extracellular space] -> ADP [cytosol] + H+ [cytosol] + Phosphate [cytosol] + Xylobiose [cytosol]

85. D-xylose transport in via proton symport (XYLt2)
   H+ [extracellular space] + D-Xylose [extracellular space] -> H+ [cytosol] + D-Xylose [cytosol]
   Genes: WP_089556854.1

86. Zinc transport via ABC system (ZNabc), EC 3.6.3.5
   ATP [cytosol] + H2O [cytosol] + Zinc [extracellular space] -> ADP [cytosol] + H+ [cytosol] + Phosphate [cytosol] + Zinc [cytosol]
   Genes: (WP_004270670.1 and WP_089556944.1 and WP_089557246.1) or (WP_065825914.1 and WP_076801705.1 and WP_089556944.1)

87. Cobalt transport via ABC system (COabc)
   ATP [cytosol] + H2O [cytosol] + Co2+ [extracellular space] -> ADP [cytosol] + Co2+ [cytosol] + H+ [cytosol] + Phosphate [cytosol]
   Genes: WP_065825278.1 and WP_069467864.1 and WP_076801421.1

88. Cobalt (Co+2) transport via diffusion (extracellular to cytoplasm) (COBALTt5)
   Co2+ [cytosol] <-> Co2+ [extracellular space]

89. Copper transport via ABC system (Cuabc), EC 3.6.3.4
   ATP [cytosol] + H2O [cytosol] + Cu2+ [extracellular space] -> ADP [cytosol] + Cu2+ [cytosol] + H+ [cytosol] + Phosphate [cytosol]

90. Copper export via ATPase (Cut1), EC 3.6.3.4
   ATP [cytosol] + Cu2+ [cytosol] + H2O [cytosol] -> ADP [cytosol] + H+ [cytosol] + Phosphate [cytosol] + Cu2+ [extracellular space]
   Genes: WP_089556232.1 or WP_089557375.1

Genes: WP_089556852.1, WP_004265632.1, WP_039098935.1, WP_089556407.1, WP_089556989.1, WP_076801182.1, WP_089556232.1, WP_089557009.1, WP_089556174.1, WP_089557358.1, WP_056966463.1, WP_056966465.1, WP_065825103.1, WP_089556125.1, WP_065825278.1, WP_069467864.1, WP_076801421.1, WP_089556596.1, WP_089557375.1, WP_089556424.1, WP_004265582.1, WP_004265604.1, WP_056966711.1, WP_089556876.1, WP_004265865.1, WP_089556796.1, WP_089557413.1, WP_089557052.1, WP_039098930.1, WP_089556603.1, WP_089556397.1, WP_089556805.1, WP_076801901.1, WP_076801617.1, WP_089557049.1, WP_089557428.1, WP_004270345.1, WP_089557160.1, WP_089557104.1, WP_076799959.1, WP_076799961.1, WP_089556168.1, WP_089556225.1, WP_076786428.1, WP_039099356.1, WP_089556637.1, WP_089556638.1, WP_089556975.1, WP_004270670.1, WP_089556944.1, WP_089557246.1, WP_089557051.1, WP_089557118.1, WP_004270242.1, WP_004270246.1, WP_004270247.1, WP_085845261.1, WP_004270033.1, WP_089557173.1, WP_089556787.1, WP_004265260.1, WP_004265322.1, WP_004265347.1, WP_089556452.1, WP_089556801.1, WP_064777155.1, WP_089556116.1, WP_089557050.1, WP_089556854.1, WP_065825914.1, WP_076801705.1